Folate biosynthesis in an organism or community that the file does not name
Subsystem of 2025-01-21-mbm-glucose-gf (C-CoMP-STC/GEM-mit1002), a genome-scale metabolic model of an organism or community that the file does not name. It holds 15 reactions and 12 genes.
The model file names no subsystems; reactions are grouped by the subsystem or pathway that their identifiers have in BiGG, VMH, KEGG or MetaCyc, so a group may be only a fragment of its pathway.

1. 5,6,7,8-tetrahydrobiopterin:NAD+ oxidoreductase, EC 1.5.1.34, 1.6.99.7
   NADH + H+ + Dihydrobiopterin <=> NAD + Tetrahydrobiopterin  (cytosol)
   Genes: 826_gene

2. 5,6,7,8-tetrahydrobiopterin:NADP+ oxidoreductase, EC 1.5.1.34
   NADPH + H+ + Dihydrobiopterin <=> NADP + Tetrahydrobiopterin  (cytosol)
   Genes: 826_gene

3. 4-amino-4-deoxychorismate pyruvate-lyase, EC 4.1.3.38
   ADC => Pyruvate + H+ + ABEE  (cytosol)
   Genes: 1667_gene

4. 2-amino-4-hydroxy-6-hydroxymethyl-7,8-dihydropteridine-diphosphate:4-aminobenzoate 2-amino-4-hydroxydihydropteridine-6-methenyltransferase, EC 2.5.1.15
   ABEE + 2-Amino-4-hydroxy-6-hydroxymethyl-7-8-dihydropteridinediphosphate => PPi + H+ + Dihydropteroate  (cytosol)
   Genes: 1789_gene or (721_gene and 3572_gene)

5. 2-amino-4-hydroxy-6-hydroxymethyl-7,8-dihydropteridine:4-aminobenzoate 2-amino-4-hydroxydihydropteridine-6-methenyltransferase, EC 2.5.1.15
   ABEE + 6-hydroxymethyl dihydropterin <=> H2O + Dihydropteroate  (cytosol)
   Genes: 1789_gene or (721_gene and 3572_gene)

6. GTP 8,9-hydrolase, EC 3.5.4.16
   H2O + GTP => Formamidopyrimidine nucleoside triphosphate  (cytosol)
   Genes: 3740_gene

7. formamidopyrimidine nucleoside triphosphate amidohydrolase, EC 3.5.4.16
   H2O + Formamidopyrimidine nucleoside triphosphate <=> Formate + H+ + 2,5-Diaminopyrimidine nucleoside triphosphate  (cytosol)
   Genes: 3740_gene

8. 2,5-Diaminopyrimidine nucleoside triphosphate mutase, EC 3.5.4.16
   2,5-Diaminopyrimidine nucleoside triphosphate <=> 2,5-Diamino-6-(5'-triphosphoryl-3',4'-trihydroxy-2'-oxopentyl)- amino-4-oxopyrimidine  (cytosol)
   Genes: 3740_gene

9. 2-Amino-4-hydroxy-6-(erythro-1,2,3-trihydroxypropyl) dihydropteridine triphosphate hydrolase, EC 3.5.4.16
   2,5-Diamino-6-(5'-triphosphoryl-3',4'-trihydroxy-2'-oxopentyl)- amino-4-oxopyrimidine => H2O + 7,8-Dihydroneopterin 3'-triphosphate  (cytosol)
   Genes: 3740_gene or 1893_gene

10. Dihydroneopterin triphosphate pyrophosphatase, EC 3.6.1.67, 3.6.1.-
   H2O + 7,8-Dihydroneopterin 3'-triphosphate => PPi + 2 H+ + Dihydroneopterin phosphate  (cytosol)
   Genes: 1290_gene

11. 2-Amino-4-hydroxy-6-(erythro-1,2,3-trihydroxypropyl) dihydropteridine triphosphate phosphohydrolase (alkaline optimum), EC 3.1.3.1
   3 H2O + 7,8-Dihydroneopterin 3'-triphosphate => 3 Phosphate + 3 H+ + Dihydroneopterin  (cytosol)
   Genes: 3489_gene

12. 2-amino-4-hydroxy-6-(D-erythro-1,2,3-trihydroxypropyl)-7,8-dihydropteridine glycolaldehyde-lyase, EC 4.1.2.25
   Dihydroneopterin <=> Glycolaldehyde + 6-hydroxymethyl dihydropterin  (cytosol)
   Genes: 720_gene

13. ATP:2-amino-4-hydroxy-6-hydroxymethyl-7,8-dihydropteridine 6'-pyrophosphotransferase, EC 2.7.6.3
   ATP + 6-hydroxymethyl dihydropterin => AMP + H+ + 2-Amino-4-hydroxy-6-hydroxymethyl-7-8-dihydropteridinediphosphate  (cytosol)
   Genes: 721_gene and 3572_gene

14. 7,8-dihydroneopterin 3'-triphosphate acetaldehyde-lyase (6-carboxy-5,6,7,8-tetrahydropterin and triphosphate-forming), EC 4.1.2.50
   H2O + 7,8-Dihydroneopterin 3'-triphosphate <=> H+ + Acetaldehyde + Triphosphate + 2-amino-4-oxo-3,4,5,6,7,8-hexahydropteridine-6-carboxylate  (cytosol)
   Genes: 1905_gene

15. 6-carboxy-5,6,7,8-tetrahydropterin ammonia-lyase, EC 4.3.99.3
   H+ + 2-amino-4-oxo-3,4,5,6,7,8-hexahydropteridine-6-carboxylate => NH3 + 2-amino-4-oxo-4,7-dihydro-3H-pyrrolo[2,3-d]pyrimidine-5-carboxylate  (cytosol)
   Genes: 1225_gene